Isoquinoline alkaloid biosynthesis in Enterobacter aerogenes (strain ATCC 13048 / DSM 30053 / JCM 1235 / KCTC 2190 / NBRC 13534 / NCIMB 10102 / NCTC 10006)
Subsystem of Path2Models BMID000000141327, a genome-scale metabolic model of Enterobacter aerogenes (strain ATCC 13048 / DSM 30053 / JCM 1235 / KCTC 2190 / NBRC 13534 / NCIMB 10102 / NCTC 10006). It holds 3 reactions and 5 genes.
The model assigns no subsystems; reactions are grouped by the KEGG pathway of their KEGG reaction, so a group may be only a fragment of its pathway. Arrows are two-way because the pipeline did not curate directions.

- 2-oxoglutarate + L-tyrosine zwitterion ⇌ 3-(4-hydroxyphenyl)pyruvate + L-glutamate in the intracellular. L-tyrosine:2-oxoglutarate aminotransferase (EC 2.6.1.1, 2.6.1.5, 2.6.1.57, 2.6.1.9), encoded by EAE_15240 or EAE_23380 or EAE_08480.
- H(+) + H2O + dioxygen + L-tyrosine zwitterion ⇌ H(+) + NH4(+) + 3-(4-hydroxyphenyl)pyruvate + hydrogen peroxide in the intracellular. L-Tyrosine:oxygen oxidoreductase (deaminating) (EC 1.4.3.2), encoded by EAE_08480 or EAE_15240 or EAE_23380.
- H2O + dopamine + dioxygen ⇌ 3,4-dihydroxyphenylacetaldehyde + NH4(+) + hydrogen peroxide in the intracellular. 4-(2-Aminoethyl)-1,2-benzenediol:oxygen oxidoreductase(deaminating)(flavin-containing) (EC 1.4.3.21, 1.4.3.4, 1.4.3.6, 1.4.9.2), encoded by EAE_20530 or MetaCyc_GHNA_4172_MONOMER.